recon2 (ImNotaGit/MTA): Aminosugar metabolism
Organism: Homo sapiens
31 reactions and 27 genes.

1. N-acetylgalactosamine kinase, EC 2.7.1.157, 2.7.1.162
   ATP + N-acetyl-D-galactosamine → ADP + H+ + N-Acetyl-D-galactosamine 1-phosphate  (cytosol)

2. UDP-N-acetylgalactosamine diphosphorylase, EC 2.7.7.83
   H+ + N-Acetyl-D-galactosamine 1-phosphate + UTP → Diphosphate + UDP-N-acetyl-D-galactosamine(2-)  (cytosol)

3. UDP-N-acetylglucosamine 4-epimerase, EC 5.1.3.7
   UDP-N-acetyl-alpha-D-glucosamine(2-) ⇌ UDP-N-acetyl-D-galactosamine(2-)  (cytosol)
   Genes: (GALE) or (GALE)

4. N-acetylgalactosamine kinase (ITP)
   N-acetyl-D-galactosamine + ITP(3-) → H+ + N-Acetyl-D-galactosamine 1-phosphate + IDP(3-)  (cytosol)

5. N-Acetylneuraminate 9-phosphate pyruvate-lyase (pyruvate-phosphorylating), EC 2.5.1.56
   H2O + Phosphoenolpyruvate + D-Mannose 6-phosphate → phosphate + 2-keto-3-deoxy-D-glycero-D-galactononic acid 9-phosphate  (cytosol)
   Genes: NANS
   Evidence: PMID 10749855
   Note: EC-2.5.1.56 NCD

6. 2-keto-3deoxy-D-glycero-D-galactononic acid phosphohydrolase
   H2O + 2-keto-3-deoxy-D-glycero-D-galactononic acid 9-phosphate → phosphate + 2-keto-3-deoxy-D-glycero-D-galactononic acid  (cytosol)

7. chitinase, EC 3.2.1.14
   2 H2O + chitin → 3 N-acetyl-D-glucosamine  (cytosol)
   Genes: (CHIA) or (MANSC1) or (CHIT1)
   Evidence: PMID 11085997

8. N-acetylglucosamine 2-epimerase, EC 5.1.3.8
   N-acetyl-D-glucosamine ⇌ N-acetyl-D-mannosamine  (cytosol)
   Genes: RENBP
   Evidence: PMID 12499362

9. N-Acetylneuraminate lyase (reversible), EC 4.1.3.3
   N-acetylneuraminate ⇌ pyruvate + N-acetyl-D-mannosamine  (cytosol)

10. N-acetyl-D-mannosamine kinase, EC 2.7.1.60
   ATP + N-acetyl-D-mannosamine → ADP + H+ + N-acetyl-D-mannosamine 6-phosphate(2-)  (cytosol)
   Genes: (GNE) or (NAGK)
   Evidence: PMID 10330343, 10431835, 11308027
   Note: JLR - Kegg R02705

11. N-Acetylneuraminate 9-phosphate pyruvate-lyase (pyruvate-phosphorylating), EC 2.5.1.56
   H2O + N-acetyl-D-mannosamine 6-phosphate(2-) + Phosphoenolpyruvate → phosphate + N-Acetylneuraminate 9-phosphate  (cytosol)
   Genes: NANS
   Evidence: PMID 10749855
   Note: EC-2.5.1.56 NCD

12. N-Acetylneuraminate 9-phosphate phosphohydrolase, EC 3.1.3.29
   H2O + N-Acetylneuraminate 9-phosphate → phosphate + N-acetylneuraminate  (cytosol)

13. CMP sialic acid synthase, EC 2.7.7.43
   N-acetylneuraminate + CTP → Diphosphate + CMP-N-acetyl-beta-neuraminate(2-)  (cytosol)
   Genes: CMAS
   Evidence: PMID 9689047

14. N-acetylglucosamine kinase, EC 2.7.1.59
   ATP + N-acetyl-D-glucosamine → ADP + H+ + N-acetyl-D-glucosamine 6-phosphate(2-)  (cytosol)
   Genes: NAGK
   Evidence: PMID 10824116

15. phosphoacetylglucosamine mutase, EC 5.4.2.3
   N-acetyl-D-glucosamine 6-phosphate(2-) ⇌ N-Acetyl-D-glucosamine 1-phosphate  (cytosol)
   Genes: PGM3
   Evidence: PMID 11004509

16. UDP-N-acetylglucosamine diphosphorylase, EC 2.7.7.23
   H+ + N-Acetyl-D-glucosamine 1-phosphate + UTP → Diphosphate + UDP-N-acetyl-alpha-D-glucosamine(2-)  (cytosol)
   Genes: (UAP1) or (UAP1L1)
   Evidence: PMID 9603950

17. UDP-N-acetyl-D-glucosamine 2-epimerase (Hydrolysis), EC 5.1.3.14
   H2O + UDP-N-acetyl-alpha-D-glucosamine(2-) → H+ + UDP + N-acetyl-D-mannosamine  (cytosol)
   Genes: GNE
   Evidence: PMID 10330343, 10431835

18. N-acetylglucosamine-6-phosphate deacetylase, EC 3.5.1.25
   H2O + N-acetyl-D-glucosamine 6-phosphate(2-) → D-Glucosamine 6-phosphate + acetate  (cytosol)
   Genes: AMDHD2
   Note: acetylglucosamine phosphate deacetylase; acetylaminodeoxyglucosephosphate acetylhydrolase; 2-acetamido-2-deoxy-D-glucose-6-phosphate amidohydrolase

19. N-acetylglucosamine-6-phosphate synthase, EC 2.3.1.4
   Acetyl-CoA + D-Glucosamine 6-phosphate → H+ + CoA + N-acetyl-D-glucosamine 6-phosphate(2-)  (cytosol)
   Genes: GNPNAT1

20. glucosamine-6-phosphate deaminase, EC 3.5.99.6
   H2O + D-Glucosamine 6-phosphate → Ammonium + D-Fructose 6-phosphate  (cytosol)
   Genes: (GNPDA2) or (GNPDA1)
   Evidence: PMID 9714720
   Note: Previously EC 5.3.1.10

21. glutamine-fructose-6-phosphate transaminase, EC 2.6.1.16
   L-glutamine + D-Fructose 6-phosphate → L-glutamate(1-) + D-Glucosamine 6-phosphate  (cytosol)
   Genes: (GFPT1) or (GFPT2)
   Evidence: PMID 10198162, 11842094, 1460020

22. chitinase, extracellular, EC 3.2.1.14
   2 H2O + chitin → 3 N-acetyl-D-glucosamine  (extracellular space)
   Genes: CHIA
   Evidence: PMID 11085997

23. CMP sialic acid synthase, nuclear, EC 2.7.7.43
   N-acetylneuraminate + CTP → CMP-N-acetyl-beta-neuraminate(2-) + Diphosphate  (nucleus)
   Genes: CMAS
   Evidence: PMID 9689047

24. hexokinase (D-glucosamine:ATP), EC 2.7.1.1
   ATP + D-Glucosamine → ADP + H+ + D-Glucosamine 6-phosphate  (cytosol)
   Genes: (GCK) or (HK2) or (HK1) or (GCK) or (HKDC1) or (HK1) or (GCK) or (HK1) or (HK1) or (HK3) or (HK1)
   Note: D-Glucose, D-mannose, D-fructose, sorbitol and D-glucosamine can act as acceptors; ITP and dATP can act as donors. The liver isoenzyme has sometimes been called glucokinase.

25. UDP-N-acetyl-D-glucosamine 2-epimerase Aminosugars metabolism EC:5.1.3.14
   H2O + UDP-N-acetyl-alpha-D-glucosamine(2-) → H+ + UDP + N-acetyl-D-mannosamine  (endoplasmic reticulum)
   Genes: (ACSS1) or (ACSS2)
   Evidence: PMID 10431835, 15748884, 3740419, 4337336, 5063602, 5417402, 9305887, 9305888

26. Glycolysis / Glyconeogenesis EC:2.7.1.1
   ITP(3-) + D-Glucosamine → H+ + IDP(3-) + D-Glucosamine 6-phosphate  (cytosol)
   Evidence: PMID 16906315, 7061426, 7150652, 8717435

27. Glycolysis / Glyconeogenesis EC:2.7.1.1
   dATP + D-Glucosamine → H+ + D-Glucosamine 6-phosphate + dADP  (cytosol)
   Evidence: PMID 16906315, 7061426, 7150652, 8717435

28. GDP-L-fucose:NADP+ 4-oxidoreductase (3,5-epimerizing) Fructose and mannose metabolism EC:1.1.1.271
   H+ + NADH + GDP-4-dehydro-6-deoxy-alpha-D-mannose(2-) → NAD+ + GDP-L-fucose(2-)  (cytosol)
   Evidence: PMID 10410995, 2428310, 9603974

29. EC:3.2.1.14
   H2O + 2 chitin → 3 Chitobiose  (extracellular space)
   Evidence: PMID 17267599

30. Transport reaction
   Chitobiose [extracellular space] → Chitobiose [lysosome]
   Evidence: PMID 17267599

31. beta-N-acetylhexosaminidase Aminosugars metabolism EC:3.2.1.52
   H2O + Chitobiose → 2 N-acetyl-D-glucosamine  (lysosome)
   Genes: (HEXA) or (HEXB)
   Evidence: PMID 10481922, 2423070, 6219664, 758959

Genes: RENBP, GNPNAT1, NAGK, PGM3, NANS, AMDHD2, GNE, CHIA, MANSC1, CHIT1, CMAS, GNPDA2, GNPDA1, GFPT1, GFPT2, GCK, HK2, HK1, HKDC1, HK3, GALE, UAP1, UAP1L1, HEXA, HEXB, ACSS1, ACSS2